# Tyrosine metabolism - Bacillus cereus 03BB102
KEGG pathway bcx00350
Organism: Bacillus cereus 03BB102 (Prokaryotes > Bacteria > Bacilli > Bacillus)
Projected from a reference pathway through KEGG orthologs, so not all of it need apply to this organism.
Class: Metabolism > Amino acid metabolism

Reactions:
  L-Tyrosine <=> 3-(4-Hydroxyphenyl)pyruvate. L-Tyrosine + 2-Oxoglutarate <=> 3-(4-Hydroxyphenyl)pyruvate + L-Glutamate (R00734, EC 2.6.1.1, 2.6.1.9). Catalysed by aspartate aminotransferase: aspB (BCA_1604); histidinol-phosphate aminotransferase: hisC2 (BCA_3027), hisC1 (BCA_1577).
  3-(4-Hydroxyphenyl)pyruvate => Homogentisate. 3-(4-Hydroxyphenyl)pyruvate + Oxygen <=> Homogentisate + CO2 (R02521, EC 1.13.11.27). Catalysed by 4-hydroxyphenylpyruvate dioxygenase: hppD (BCA_0278).
  Homogentisate => 4-Maleylacetoacetate. Homogentisate + Oxygen <=> 4-Maleylacetoacetate (R02519, EC 1.13.11.5). Catalysed by homogentisate 1,2-dioxygenase: BCA_0280.
  Tyramine => 4-Hydroxyphenylacetaldehyde. Tyramine + H2O + Oxygen <=> 4-Hydroxyphenylacetaldehyde + Ammonia + Hydrogen peroxide (R02382, EC 1.4.3.4). Catalysed by monoamine oxidase: BCA_2099, BCA_1990.
  4-Hydroxyphenylacetate => 3,4-Dihydroxyphenylacetate. 4-Hydroxyphenylacetate + Oxygen + NADH + H+ <=> 3,4-Dihydroxyphenylacetate + NAD+ + H2O (R02698, EC 1.14.14.9). Catalysed by anthranilate 3-monooxygenase (FAD) / 4-hydroxyphenylacetate 3-monooxygenase: BCA_2146.
  Succinate semialdehyde => Succinate. Succinate semialdehyde + NAD+ + H2O <=> Succinate + NADH + H+ (R00713, EC 1.2.1.16). Catalysed by succinate-semialdehyde dehydrogenase / glutarate-semialdehyde dehydrogenase: gabD (BCA_0400).
  Succinate semialdehyde => Succinate. Succinate semialdehyde + NADP+ + H2O <=> Succinate + NADPH + H+ (R00714, EC 1.2.1.16, 1.2.1.79). Catalysed by succinate-semialdehyde dehydrogenase / glutarate-semialdehyde dehydrogenase: gabD.
  Dopamine => 3,4-Dihydroxyphenylacetaldehyde. Dopamine + H2O + Oxygen <=> 3,4-Dihydroxyphenylacetaldehyde + Ammonia + Hydrogen peroxide (R04300, EC 1.4.3.4). Catalysed by monoamine oxidase: BCA_2099, BCA_1990.
  3-Methoxytyramine => 3-Methoxy-4-hydroxyphenylacetaldehyde. 3-Methoxytyramine + H2O + Oxygen <=> 3-Methoxy-4-hydroxyphenylacetaldehyde + Hydrogen peroxide + Ammonia (R04890, EC 1.4.3.4). Catalysed by monoamine oxidase: BCA_2099, BCA_1990.
  L-Noradrenaline => 3,4-Dihydroxymandelaldehyde. L-Noradrenaline + H2O + Oxygen <=> 3,4-Dihydroxymandelaldehyde + Ammonia + Hydrogen peroxide (R02532, EC 1.4.3.4). Catalysed by monoamine oxidase: BCA_2099, BCA_1990.
  L-Normetanephrine => 3-Methoxy-4-hydroxyphenylglycolaldehyde. L-Normetanephrine + H2O + Oxygen <=> 3-Methoxy-4-hydroxyphenylglycolaldehyde + Ammonia + Hydrogen peroxide (R04893, EC 1.4.3.4). Catalysed by monoamine oxidase: BCA_2099, BCA_1990.
  L-Adrenaline => 3,4-Dihydroxymandelaldehyde. L-Adrenaline + H2O + Oxygen <=> 3,4-Dihydroxymandelaldehyde + Methylamine + Hydrogen peroxide (R02919, EC 1.4.3.4). Catalysed by monoamine oxidase: BCA_2099, BCA_1990.
  L-Metanephrine => 3-Methoxy-4-hydroxyphenylglycolaldehyde. L-Metanephrine + H2O + Oxygen <=> 3-Methoxy-4-hydroxyphenylglycolaldehyde + Hydrogen peroxide + Methylamine (R04894, EC 1.4.3.4). Catalysed by monoamine oxidase: BCA_2099, BCA_1990.
  3-Hydroxyphenylacetate => 3,4-Dihydroxyphenylacetate. 3-Hydroxyphenylacetate + Oxygen + NADH + H+ <=> 3,4-Dihydroxyphenylacetate + NAD+ + H2O (R03299, EC 1.14.14.9). Catalysed by anthranilate 3-monooxygenase (FAD) / 4-hydroxyphenylacetate 3-monooxygenase: BCA_2146.
  3,4-Dihydroxyphenylethyleneglycol <=> 3,4-Dihydroxymandelaldehyde. 3,4-Dihydroxyphenylethyleneglycol + NAD+ <=> 3,4-Dihydroxymandelaldehyde + NADH + H+ (R04880, EC 1.1.1.1). Catalysed by alcohol dehydrogenase: BCA_3586, BCA_2306; S-(hydroxymethyl)glutathione dehydrogenase / alcohol dehydrogenase: BCA_3189; acetaldehyde dehydrogenase / alcohol dehydrogenase: BCA_4483; alcohol dehydrogenase, propanol-preferring: BCA_2350.
